AGORA2 Enterococcus faecium UAA716: Reactions with no subsystem
Organism: Enterococcus faecium UAA716
3 reactions and 5 genes.

1. ATP synthase (four protons for one ATP) (ATPS4), EC 3.6.3.14
   ADP [cytosol] + 4 proton [extracellular space] + hydrogenphosphate [cytosol] → ATP [cytosol] + Water [cytosol] + 3 proton [cytosol]
   Genes: unknown gene and SK1_RS06220 and unknown gene and SK1_RS06225 and unknown gene and SK1_RS06215 and SK1_RS06210 and unknown gene and SK1_RS06230

2. frdo (FRDO), EC 1.18.1.2
   Reduced ferredoxin + Nicotinamide adenine dinucleotide phosphate → Oxidized ferredoxin + proton + Nicotinamide adenine dinucleotide phosphate - reduced  (cytosol)

3. bio1
   0.0079397 10-Formyltetrahydrofolate + 0.0079397 2-Demethylmenaquinone 8 + 0.0079397 5-Methyltetrahydrofolate + 0.0079397 acyl carrier protein + 0.0018061 Peptidoglycan polymer (n subunits) + 0.0079397 Adenosylcobalamin + 0.0018061 Anteisoheptadecanoyllipoteichoic acid (n=24), linked, unsubstituted + 0.0018061 Anteisoheptadecanoyllipoteichoic acid (n=24), linked, N-acetyl-D-glucosamine + 0.0018061 Anteisoheptadecanoyllipoteichoic acid (n=24), linked, D-alanine substituted + 0.0018061 Anteisoheptadecanoyllipoteichoic acid (n=24), linked, glucose substituted + 0.26756 L-alanine + 0.0079397 S-Adenosyl-L-methionine + 0.1934 L-arginine + 0.14833 L-asparagine + 0.14833 L-aspartate + 41.2914 ATP + 0.0079397 calcium(2+) + 0.0079397 Chloride + 0.0085871 cardiolipin (tetraoctadecanoyl, n-C18:0) + 0.0085871 cardiolipin (14-methyl-hexadecanoyl, anteiso-C17) + 0.0085871 cardiolipin (15-methyl-hexadecanoyl, iso-C17) + 0.0079397 Coenzyme A + 0.0079397 Co2+ + 0.026124 CTP + 0.0079397 Cu2+ + 0.056954 L-cysteine + 0.016475 dATP + 0.010401 dCTP + 0.010401 dGTP + DNA replication + 0.016475 dTTP + 0.0079397 Flavin adenine dinucleotide oxidized + 0.0079397 Fe2+ + 0.0079397 Fe3+ + 0.261 L-glutamine + 0.261 L-glutamate + 0.40933 Glycine + 0.0018061 glycerol teichoic acid (n=45), linked, unsubstituted + 0.0018061 glycerol teichoic acid (n=45), linked, D-ala substituted + 0.0018061 glycerol teichoic acid (n=45), linked, glucose substituted + 0.0079397 Reduced glutathione + 0.042403 GTP + 41.257 proton + 0.081948 L-histidine + 0.0018061 Isoheptadecanoyllipoteichoic acid (n=24), linked, unsubstituted + 0.0018061 Isoheptadecanoyllipoteichoic acid (n=24), linked, N-acetyl-D-glucosamine + 0.0018061 Isoheptadecanoyllipoteichoic acid (n=24), linked, D-alanine substituted + 0.0018061 Isoheptadecanoyllipoteichoic acid (n=24), linked, glucose substituted + 0.27043 L-isoleucine + 0.0079397 potassium + 0.34746 L-leucine + 0.3237 L-lysine + 0.1135 L-methionine + 0.0079397 magnesium + 0.0079397 Mn2+ + 0.0079397 Menaquinone 8 + 0.0079397 Nicotinamide adenine dinucleotide + 0.0079397 Nicotinamide adenine dinucleotide phosphate + 0.0085871 phosphatidylethanolamine (dioctadecanoyl, n-C18:0) + 0.0085871 Phosphatidylethanolamine (14-methyl-hexadecanoyl, anteiso-C17) + 0.0085871 Phosphatidylethanolamine (15-methyl-hexadecanoyl, iso-C17) + 0.0085871 Phosphatidylglycerol (dioctadecanoyl, n-C18:0) + 0.0085871 Phosphatidylglycerol (14-methyl-hexadecanoyl, anteiso-C17) + 0.0085871 Phosphatidylglycerol (15-methyl-hexadecanoyl, iso-C17) + 0.17619 L-phenylalanine + 0.0079397 Protoheme + 0.16103 L-proline + Protein biosynthesis + 0.0079397 Putrescine + 0.0079397 Pyridoxal 5-phosphate + 0.0079397 Ubiquinone-8 + 0.0079397 Riboflavin + RNA transcription + 0.21675 L-serine + 0.0079397 Siroheme + 0.0079397 sulfate + 0.0079397 Spermidine + 0.0018061 Stearoyllipoteichoic acid (n=24), linked, unsubstituted + 0.0018061 Stearoyllipoteichoic acid (n=24), linked, N-acetyl-D-glucosamine + 0.0018061 Stearoyllipoteichoic acid (n=24), linked, D-alanine substituted + 0.0018061 Stearoyllipoteichoic acid (n=24), linked, glucose substituted + 0.0018061 minor teichoic acid (acetylgalactosamine glucose phosphate, n=30) + 0.0079397 5,6,7,8-Tetrahydrofolate + 0.0079397 Thiamine diphosphate + 0.18684 L-threonine + 0.054496 L-tryptophan + 0.11104 L-tyrosine + 0.0018061 Undecaprenyl diphosphate + 0.028225 UTP + 0.30772 L-valine + 0.0079397 Zinc → 0.0072242 Peptidoglycan polymer (n-1 subunits) + 41.257 ADP + 0.0079397 apoprotein + Produced biomass + 0.0079397 Cobinamide + 0.0079397 5,6-Dimethylbenzimidazole + 45.354 Water + 41.2491 hydrogenphosphate + 0.1849 Diphosphate  (cytosol)